908937.9 (emmamglass/PATHGENN), a genome-scale metabolic model of Prevotella dentalis DSM 3688: subsystems with one or two reactions
The model file names no subsystems; reactions are grouped by the subsystem or pathway that their identifiers have in BiGG, VMH, KEGG or MetaCyc, so a group may be only a fragment of its pathway.
Identifiers like pdt:Prede_1042 are KEGG genes, often of other species, which seem to stand in for this genome's matching genes.

lactose degradation II
- 3-Ketolactose + H2O <-> beta-D-Glucose + 3-Keto-beta-D-galactose in the cytosol. 3-Ketolactose Hydrolase (EC 3.2.1.23), encoded by pdt:Prede_1042 or pms:KNP414_06207 or aex:Astex_3400 or pbk:Back11_57910 or ttf:THTE_2820 or hyg:AUC43_09430 or fgg:FSB75_17425 or psn:Pedsa_3402 or pdt:Prede_1721 or pdt:Prede_1157 or pdt:Prede_0791 or lrs:PX52LOC_03356 or pru:PRU_0692 or alus:STSP2_02529 or paeh:H70357_13430.

Rapoport-Luebering glycolytic shunt
- DPG + H2O <-> 2-Phospho-D-glycerate + Phosphate in the cytosol. Mipp1 (EC 3.1.3.80), encoded by fmo:C4N19_07540.

Cyanoamino acid metabolism
- H2O + (R)-Prunasin <-> Mandelonitrile + ALPHA-D-GLUCOSE in the cytosol. (R)-Prunasin beta-D-glucohydrolase (EC 3.2.1.118), encoded by noa:BKM31_32915 or lpk:LACPI_0678 or pdt:Prede_1842 or mfol:DXT68_14260 or pdt:Prede_1835 or pdt:Prede_2178 or now:GBF35_11770 or pru:PRU_2312.
- (R)-Prunasin + ALPHA-D-GLUCOSE <-> (R)-Amygdalin + H2O in the cytosol. amygdalin beta-glucosidase (EC 3.2.1.117), encoded by noa:BKM31_32915 or lpk:LACPI_0678 or pdt:Prede_1842 or mfol:DXT68_14260 or pdt:Prede_1835 or pdt:Prede_2178 or now:GBF35_11770 or pru:PRU_2312.

Phenylpropanoid biosynthesis
- beta-D-Glucosyl-2-coumarinate + H2O <-> 2-Coumarinate + beta-D-Glucose in the cytosol. Beta-D-Glucosyl-2-Coumarinate Glucohydrolase (EC 3.2.1.21), encoded by noa:BKM31_32915 or lpk:LACPI_0678 or pdt:Prede_1842 or mfol:DXT68_14260 or pdt:Prede_1835 or pdt:Prede_2178 or now:GBF35_11770 or pru:PRU_2312.
- 5-Hydroxyferuloyl-CoA + S-Adenosyl-L-methionine <-> Sinapoyl-CoA + S-Adenosyl-homocysteine + H+ in the cytosol. S-Adenosyl-L-Methionine:Caffeoyl-Coa 3-O-Methyltransferase (EC 2.1.1.104), encoded by pdt:Prede_1335.

N-Glycan biosynthesis
- GDP-mannose + Dolichyl phosphate + H+ <-> Dolichyl phosphate D-mannose + GDP in the cytosol. GDPmannose:dolichyl-phosphate O-beta-D-mannosyltransferase (EC 2.4.1.83), encoded by hsi:BOX17_04575 or pdt:Prede_0496 or ppsc:EHS13_03545 or alq:C7Y71_004035.

superpathway of (Kdo)2-lipid A biosynthesis
- D-Ribulose5-phosphate <-> D-Arabinose5-phosphate in the cytosol. D-Arabinose-5-Phosphate Aldose-Ketose-Isomerase (EC 5.3.1.13), encoded by pdt:Prede_1925.

Caprolactam degradation
- N-Cyclohexylformamide + H+ <-> Cyclohexyl isocyanide + H2O in the cytosol. N-cyclohexylformamide hydro-lyase (EC 4.2.1.103), encoded by bma:BMAA0232 or aba:Acid345_2446.
- 2-Oxepanone + H2O -> 6-Hydroxyhexanoate + H+ in the cytosol. epsilon-Caprolactone lactonohydrolase (EC 3.1.1.-, 3.1.1.17), encoded by psl:Psta_4204.

superpathway of seleno-compound metabolism
- O-Acetyl-L-serine + Selenide <-> Selenocysteine + Acetate in the cytosol. O3-Acetyl-L-serine acetate-lyase (adding hydrogen sulfide) (EC 2.5.1.47), encoded by pfla:Pflav_073950 or pdt:Prede_0975.

molybdenum cofactor biosynthesis
- Molybdate + 5'-O-{[({[(5aR,8R,9aR)-2-amino-4-oxo-6-sulfanyl-7-sulfido-3,5,5a,8,9a,10-hexahydro-4H-pyrano[3,2-g]pteridin-8-yl]methoxy}phosphinato)oxy]phosphinato}adenosine + H+ <-> Mo-molybdopterin + H2O + AMP in the cytosol. Adenylyl-Molybdopterin:Molybdate Molybdate Transferase (Amp-Forming) (EC 2.10.1.1), encoded by aai:AARI_04680 or iva:Isova_2221.

dTDP-3-acetamido-alpha-D-fucose biosynthesis
- dTDP-4-oxo-6-deoxy-D-glucose <-> TDP-3-keto-6-deoxy--alphaD-galactose in the cytosol. Dtdp-4-Dehydro-6-Deoxy-Alpha-D-Glucopyranose:Dtdp-3-Dehydro-6-Deoxy-Alpha-D-Galactopyranose Isomerase (EC 5.3.2.3), encoded by ag:AAS55720.
- dTDP-3-amino-3,6-dideoxy-alpha-D-galactopyranose + 2-Oxoglutarate <-> TDP-3-keto-6-deoxy--alphaD-galactose + L-Glutamate in the cytosol. Dtdp-3-Amino-3,6-Dideoxy-Alpha-D-Galactopyranose:2-Oxoglutarate Aminotransferase (EC 2.6.1.90), encoded by ag:AAS55722.

Kdo transfer to lipid IVA III (Chlamydia)
- CMP-KDO + kdo2-lipid iva <-> Kdo3-lipid IVA + CMP + H+ in the cytosol. Cmp-3-Deoxy-D-Manno-Oct-2-Ulosonate:(Kdo)2-Lipid Iva 3-Deoxy-D-Manno-Oct-2-Ulosonate Transferase [(2->8) Glycosidic Bond-Forming] (EC 2.4.99.14), encoded by pdt:Prede_0190 or hor:Hore_18890.

Biosynthesis of unsaturated fatty acids
- 3-Oxostearoyl-CoA + NADPH + H+ <-> 3-Hydroxystearoyl-CoA + NADP in the cytosol. rxn07573 (EC 1.1.1.-), encoded by xyk:GT347_26980 or awo:Awo_c13310 or are:AL755_04095 or bfg:BF638R_1554 or pdt:Prede_2095.

Taurine and hypotaurine metabolism
- Phosphate + Acetyl-CoA <-> Acetylphosphate + CoA in the cytosol. Acetyl-Coa:Phosphate Acetyltransferase (EC 2.3.1.8), encoded by pdt:Prede_0133.
- ATP + Acetate <-> ADP + Acetylphosphate in the cytosol. Acetate Kinase (Ec:2.7.2.1) (EC 2.7.2.15), encoded by pdt:Prede_0134.

Glycosphingolipid biosynthesis - ganglio series
- GM2 + H2O <-> N-Acetyl-beta-D-galactosamine + GM3 in the cytosol. N-Acetyl-D-galactosaminyl-(N-acetylneuraminyl)-D-galactosyl-D- glucosylceramide N-acetylhexosaminohydrolase (EC 3.2.1.52), encoded by aswu:HUW51_05890 or alq:C7Y71_005780 or pdt:Prede_0866 or gdj:Gdia_1396 or pdt:Prede_1035.

Aminobenzoate degradation
- Vanillin + H2O + NAD <-> Vanillate + NADH + 2 H+ in the cytosol. vanillin:NAD oxidoreductase (EC 1.2.1.67), encoded by pstg:E8M01_18255.
- Benzamide + H2O -> Benzoate + NH3 in the cytosol. Acylamide aminohydrolase (EC 3.5.1.4), encoded by lagg:B0E33_10030.

Tyrosine metabolism
- 3-Fumarylpyruvate + H2O -> Pyruvate + H+ + Fumarate in the cytosol. 3-Fumarylpyruvate Fumarylhydrolase (EC 3.7.1.-, 3.7.1.20, 3.7.1.5), encoded by bfb:VU15_18020.

Arachidonic acid metabolism
- 15(S)-HPETE + 2 GSH -> Oxidized glutathione + 15(S)-HETE + H2O in the cytosol. Glutathione: 15-HPETE oxidoreductase (EC 1.11.1.9), encoded by nde:NIDE1235 or pdt:Prede_0766 or pdt:Prede_0433 or thl:TEH_02660.
- 5(S)-HPETE + 2 GSH -> 5-HETE + H2O + Oxidized glutathione in the cytosol. Glutathione: 5-HPETE oxidoreductase (EC 1.11.1.9), encoded by nde:NIDE1235 or pdt:Prede_0766 or pdt:Prede_0433 or thl:TEH_02660.

enterobacterial common antigen biosynthesis
- UDP-N-acetylglucosamine + Undecaprenylphosphate <-> Undecaprenyl diphospho N-acetyl-glucosamine + UMP in the cytosol. Udp-N-Acetyl-D-Glucosamine:Undecaprenyl-Phosphate N-Acetyl-D-Glucosamine Phosphotransferase (EC 2.7.8.33), encoded by pdt:Prede_0350 or gur:Gura_3046 or ffa:FFWV33_16615.

Benzoate degradation
- 4-Carboxymuconolactone + H+ -> 3-oxoadipate-enol-lactone + CO2 in the cytosol. 4-Carboxymuconolactone carboxy-lyase (EC 4.1.1.44), encoded by afs:AFR_14515 or alq:C7Y71_002060.

Chloroalkane and chloroalkene degradation
- Ethyne + H2O + ATP + H+ + Reducedferredoxin <-> Ethylene + ADP + Phosphate + Oxidizedferredoxin in the cytosol. Reduced Ferredoxin:Acetylene Oxidoreductase (Atp-Hydrolysing) (EC 1.18.6.1), encoded by clj:CLJU_c23530 or mvn:Mevan_1152.

Limonene and pinene degradation
- Perillyl alcohol + NAD <-> Perillaldehyde + NADH + H+ in the cytosol. Perillyl-alcohol:NAD+ oxidoreductase (EC 1.1.1.144), encoded by ag:AAC25032.

Ascorbate and aldarate metabolism
- L-Ascorbate 6-phosphate + H2O <-> 3-keto-L-gulonate-6-phosphate in the cytosol. L-ascorbate 6-phosphate lactonase (EC 3.1.1.-), encoded by meku:HUW50_17530.
- L-Gulonolactone + H2O <-> Gulonate + H+ in the cytosol. L-Gulono-1,4-lactone lactonohydrolase (EC 3.1.1.17, 3.1.1.25), encoded by psl:Psta_4204.

beta-alanine biosynthesis II
- ATP + CoA + Propionate -> PPi + AMP + H+ + Propionyl-CoA in the cytosol. Propionate--Coa Ligase (EC 6.2.1.1, 6.2.1.17), encoded by pdt:Prede_0152 or rch:RUM_09930.

Phosphonate and phosphinate metabolism
- 2-Trimethylaminoethylphosphonate + CTP <-> CMP-2-trimethylaminoethylphosphonate + PPi + H+ in the cytosol. CTP:choline-phosphate cytidylyltransferase (EC 2.7.7.15), encoded by amu:Amuc_1747.
- Fosfonet + H2O -> Phosphate + Acetate + H+ in the cytosol. Phosphonoacetate phosphonohydrolase (EC 3.11.1.2), encoded by smaz:LH19_15825.

Butirosin and neomycin biosynthesis
- FMNH2 + NAD <-> NADH + FMN + H+ in the cytosol. FMNH2:NAD+ oxidoreductase (EC 1.5.1.-, 1.5.1.29, 1.5.1.39), encoded by mpi:Mpet_2012 or pdt:Prede_2711.
- NADPH + FMN + H+ <-> NADP + FMNH2 in the cytosol. FMN reductase (EC 1.5.1.-, 1.5.1.29, 1.5.1.38), encoded by mpi:Mpet_2012 or pdt:Prede_2711 or ssm:Spirs_3135.

beta-Alanine metabolism
- Acrylyl-CoA + FADH2 -> FAD + Propionyl-CoA in the cytosol. Propanoyl-Coa:(Acceptor) 2,3-Oxidoreductase (EC 1.3.99.3), encoded by lbj:LBJ_1648.

Styrene degradation
- Acrylamide + H2O -> Acrylate + NH3 in the cytosol. Acrylamidase (EC 3.5.1.4), encoded by lagg:B0E33_10030.

Tryptophan metabolism
- Indole-3-acetamide + H2O -> Indoleacetate + NH3 in the cytosol. Indole Acetamide Hydrolase (EC 3.5.1.4), encoded by lagg:B0E33_10030.
- o-Aminomuconate + H2O -> 4-Oxalocrotonate + NH3 in the cytosol. 2-Aminomuconate Aminohydrolase (EC 3.5.99.5), encoded by wma:WM2015_1462.

Fluorobenzoate degradation
- 5-Fluoromuconolactone + H2O <-> F- + 2 H+ + Maleylacetate in the cytosol. 5-fluoromuconolactone lactonohydrolase (EC 3.1.1.45), encoded by thc:TCCBUS3UF1_17280.
- 4-Fluoromuconolactone + H2O <-> 2 H+ + F- + Maleylacetate in the cytosol. 4-fluoromuconolactone lactonohydrolase (EC 3.1.1.45), encoded by thc:TCCBUS3UF1_17280.

pyruvate fermentation to acetate and lactate I
- NAD + CoA + Pyruvate <-> NADH + CO2 + Acetyl-CoA in the cytosol. Pyruvate Dehydrogenase (EC 1.2.1.-, 1.2.1.M10, 1.2.4.1), encoded by pdt:Prede_1945.

superpathway of cytosolic glycolysis (plants), pyruvate dehydrogenase and TCA cycle
- NAD + CoA + 2-Oxoglutarate <-> NADH + CO2 + Succinyl-CoA in the cytosol. 2-Oxoglutarate dehydrogenase complex (EC 1.2.1.M9, 1.2.4.2, 1.8.1.4), encoded by pdt:Prede_1945.

Biosynthesis of type II polyketide products
- Plicamycin -> 4'-keto-mithramycin + 2 H+ in the cytosol. R09354, encoded by ag:CAK50787.

Biosynthesis of ansamycins
- Aminofructose 6-phosphate + ribose-5-phosphate <-> Iminoerythrose 4-phosphate + Sedoheptulose7-phosphate in the cytosol. 1-deoxy-1-imino-D-erythrose 4-phosphate synthase (EC 2.2.1.1), encoded by pdt:Prede_1738.

L-lysine biosynthesis I
- Pyruvate + L-Aspartate4-semialdehyde -> Dihydrodipicolinate + 2 H2O + H+ in the cytosol. L-Aspartate-4-Semialdehyde Hydro-Lyase (Adding Pyruvate And Cyclizing) (EC 4.2.1.52), no gene assigned.

iron reduction and absorption
- 2 Fe2+ [extracellular] <-> 2 Fe2+ [cytosol]. RXN-9458.ce, no gene assigned.

L-methionine biosynthesis IV (archaea)
- 2 Reduced-ferredoxins + 3 H+ + H2S + L-Aspartate4-semialdehyde <-> 2 Oxidized-ferredoxins + H2O + Homocysteine in the cytosol. rxn41427_c (EC 2.8.1.m), no gene assigned.

1,3-propanediol biosynthesis (engineered)
- D-Glucose [extracellular] + H+ [extracellular] <-> D-Glucose [cytosol] + H+ [cytosol]. D-glucose transport in via proton symport, no gene assigned.

assimilatory sulfate reduction II
- 3 H2O + H2S + 6 Oxidized-ferredoxins <-> 6 H+ + Sulfite + 6 Reduced-ferredoxins in the cytosol. SULFITE-REDUCTASE-FERREDOXIN-RXN (EC 1.8.7.1), no gene assigned.